A KEGG organism pathway
Organism: Neofusicoccum parvum (Eukaryotes > Fungi > Ascomycetes > Dothideomycetes) (part 2 of 10)
The steps and any description are KEGG's general ones. This genome's genes are matched to them by orthology.

Reaction sequence 8
5. Glycerone phosphate <=> D-Glyceraldehyde 3-phosphate. D-Glyceraldehyde 3-phosphate <=> Glycerone phosphate (R01015, EC 5.3.1.1). Catalysed by triosephosphate isomerase (TIM): UCRNP2_8109.
6. D-Glyceraldehyde 3-phosphate <=> 3-Phospho-D-glyceroyl phosphate. D-Glyceraldehyde 3-phosphate + Orthophosphate + NAD+ <=> 3-Phospho-D-glyceroyl phosphate + NADH + H+ (R01061, EC 1.2.1.12). Catalysed by glyceraldehyde 3-phosphate dehydrogenase (phosphorylating): UCRNP2_16, UCRNP2_80.
7. 3-Phospho-D-glyceroyl phosphate <=> 3-Phospho-D-glycerate. ATP + 3-Phospho-D-glycerate <=> ADP + 3-Phospho-D-glyceroyl phosphate (R01512, EC 2.7.2.3). Catalysed by phosphoglycerate kinase: UCRNP2_6550.
8. 3-Phospho-D-glycerate <=> 2-Phospho-D-glycerate. 2-Phospho-D-glycerate <=> 3-Phospho-D-glycerate (R01518, EC 5.4.2.12). Catalysed by 2,3-bisphosphoglycerate-independent phosphoglycerate mutase: UCRNP2_244.
9. 2-Phospho-D-glycerate <=> Phosphoenolpyruvate. 2-Phospho-D-glycerate <=> Phosphoenolpyruvate + H2O (R00658, EC 4.2.1.11). Catalysed by enolase 1/2/3: UCRNP2_2420.
10. Phosphoenolpyruvate <=> Pyruvate. ATP + Pyruvate <=> ADP + Phosphoenolpyruvate (R00200, EC 2.7.1.40). Catalysed by pyruvate kinase: UCRNP2_9186.

Reaction sequence 9 (genes listed for only part of it)
1. L-Aspartate <=> 4-Phospho-L-aspartate. ATP + L-Aspartate <=> ADP + 4-Phospho-L-aspartate (R00480, EC 2.7.2.4). Catalysed by aspartate kinase: UCRNP2_8041.
2. 4-Phospho-L-aspartate <=> L-Aspartate 4-semialdehyde. L-Aspartate 4-semialdehyde + Orthophosphate + NADP+ <=> 4-Phospho-L-aspartate + NADPH + H+ (R02291, EC 1.2.1.11). Catalysed by aspartate-semialdehyde dehydrogenase: UCRNP2_9474.
3. L-Aspartate 4-semialdehyde <=> L-Homoserine. L-Homoserine + NAD+ <=> L-Aspartate 4-semialdehyde + NADH + H+ (R01773, EC 1.1.1.3). Catalysed by homoserine dehydrogenase: UCRNP2_9437. Alternatively: L-Homoserine + NADP+ <=> L-Aspartate 4-semialdehyde + NADPH + H+ (R01775, EC 1.1.1.3). Catalysed by homoserine dehydrogenase: UCRNP2_9437.
4. L-Homoserine <=> O-Succinyl-L-homoserine. Succinyl-CoA + L-Homoserine <=> CoA + O-Succinyl-L-homoserine (R01777, EC 2.3.1.46). Catalysed by homoserine O-acetyltransferase/O-succinyltransferase: UCRNP2_7948.
5. O-Succinyl-L-homoserine <=> L-Cystathionine. O-Succinyl-L-homoserine + L-Cysteine <=> L-Cystathionine + Succinate (R03260, EC 2.5.1.48). Catalysed by cystathionine gamma-synthase: UCRNP2_4808, UCRNP2_5148.
6. From the product of step 3: L-Homoserine <=> O-Phospho-L-homoserine. ATP + L-Homoserine <=> ADP + O-Phospho-L-homoserine (R01771, EC 2.7.1.39). Catalysed by homoserine kinase: UCRNP2_6581.
7. O-Phospho-L-homoserine <=> L-Cystathionine. Reaction R13363. No gene is listed for this step.
8. L-Cystathionine <=> L-Homocysteine. L-Cystathionine + H2O <=> L-Homocysteine + Ammonia + Pyruvate (R01286, EC 4.4.1.13). Catalysed by cysteine-S-conjugate beta-lyase: UCRNP2_9883.
9. L-Homocysteine <=> L-Methionine. 5-Methyltetrahydropteroyltri-L-glutamate + L-Homocysteine <=> Tetrahydropteroyltri-L-glutamate + L-Methionine (R04405, EC 2.1.1.14). Catalysed by 5-methyltetrahydropteroyltriglutamate--homocysteine methyltransferase: UCRNP2_4015.

Reaction sequence 10
1. ADP <=> dADP. dADP + Thioredoxin disulfide + H2O <=> Thioredoxin + ADP (R02017, EC 1.17.4.1). Catalysed by ribonucleoside-diphosphate reductase subunit M1: UCRNP2_5331; ribonucleoside-diphosphate reductase subunit M2: UCRNP2_6413.
2. dADP <=> dATP. ATP + dADP <=> ADP + dATP (R01137, EC 2.7.4.6). Catalysed by nucleoside-diphosphate kinase: UCRNP2_373.
3. New starting compound: GDP <=> dGDP. dGDP + Thioredoxin disulfide + H2O <=> GDP + Thioredoxin (R02019, EC 1.17.4.1). Catalysed by ribonucleoside-diphosphate reductase subunit M1: UCRNP2_5331; ribonucleoside-diphosphate reductase subunit M2: UCRNP2_6413.
4. dGDP <=> dGTP. ATP + dGDP <=> ADP + dGTP (R01857, EC 2.7.4.6). Catalysed by nucleoside-diphosphate kinase: UCRNP2_373.
5. New starting compound: CDP <=> dCDP. dCDP + Thioredoxin disulfide + H2O <=> Thioredoxin + CDP (R02024, EC 1.17.4.1). Catalysed by ribonucleoside-diphosphate reductase subunit M1: UCRNP2_5331; ribonucleoside-diphosphate reductase subunit M2: UCRNP2_6413.
6. dCDP <=> dCTP. ATP + dCDP <=> ADP + dCTP (R02326, EC 2.7.4.6). Catalysed by nucleoside-diphosphate kinase: UCRNP2_373.
7. New starting compound: UDP <=> dUDP. dUDP + Thioredoxin disulfide + H2O <=> Thioredoxin + UDP (R02018, EC 1.17.4.1). Catalysed by ribonucleoside-diphosphate reductase subunit M1: UCRNP2_5331; ribonucleoside-diphosphate reductase subunit M2: UCRNP2_6413.
8. dUDP <=> dUTP. ATP + dUDP <=> ADP + dUTP (R02331, EC 2.7.4.6). Catalysed by nucleoside-diphosphate kinase: UCRNP2_373.

Reaction sequence 11
1. Oxaloacetate <=> Phosphoenolpyruvate. ATP + Oxaloacetate <=> ADP + Phosphoenolpyruvate + CO2 (R00341, EC 4.1.1.49). Catalysed by phosphoenolpyruvate carboxykinase (ATP): UCRNP2_5838.
2. Phosphoenolpyruvate <=> 2-Phospho-D-glycerate. Reaction R00658 (UCRNP2_2420), as in step 9 of reaction sequence 8.
3. 2-Phospho-D-glycerate <=> 3-Phospho-D-glycerate. Reaction R01518 (UCRNP2_244), as in step 8 of reaction sequence 8.
4. 3-Phospho-D-glycerate <=> 3-Phospho-D-glyceroyl phosphate. Reaction R01512 (UCRNP2_6550), as in step 7 of reaction sequence 8.
5. 3-Phospho-D-glyceroyl phosphate <=> D-Glyceraldehyde 3-phosphate. Reaction R01061 (UCRNP2_16, UCRNP2_80), as in step 6 of reaction sequence 8.
6. D-Glyceraldehyde 3-phosphate <=> Glycerone phosphate. Reaction R01015 (UCRNP2_8109), as in step 5 of reaction sequence 8.
7. Glycerone phosphate + D-Glyceraldehyde 3-phosphate <=> D-Fructose 1,6-bisphosphate. Reaction R01068 (UCRNP2_5430, UCRNP2_6985, UCRNP2_9704), as in step 4 of reaction sequence 8.
8. D-Fructose 1,6-bisphosphate <=> D-Fructose 6-phosphate. D-Fructose 1,6-bisphosphate + H2O <=> D-Fructose 6-phosphate + Orthophosphate (R00762, EC 3.1.3.11). Catalysed by fructose-1,6-bisphosphatase I: UCRNP2_3054.

Reaction sequence 12
1. Glycine <=> 5-Aminolevulinate. Succinyl-CoA + Glycine <=> 5-Aminolevulinate + CoA + CO2 (R00830, EC 2.3.1.37). Catalysed by 5-aminolevulinate synthase: UCRNP2_5519.
2. 5-Aminolevulinate <=> Porphobilinogen. 2 5-Aminolevulinate <=> Porphobilinogen + 2 H2O (R00036, EC 4.2.1.24). Catalysed by porphobilinogen synthase: UCRNP2_9748.
3. Porphobilinogen <=> Hydroxymethylbilane. 4 Porphobilinogen + H2O <=> Hydroxymethylbilane + 4 Ammonia (R00084, EC 2.5.1.61). Catalysed by hydroxymethylbilane synthase: UCRNP2_1574, UCRNP2_8928.
4. Hydroxymethylbilane <=> Uroporphyrinogen III. Hydroxymethylbilane <=> Uroporphyrinogen III + H2O (R03165, EC 4.2.1.75). Catalysed by uroporphyrinogen-III synthase: UCRNP2_7321.
5. Uroporphyrinogen III <=> Coproporphyrinogen III. Uroporphyrinogen III <=> Coproporphyrinogen III + 4 CO2 (R03197, EC 4.1.1.37). Catalysed by uroporphyrinogen decarboxylase: UCRNP2_1042.
6. Coproporphyrinogen III <=> Protoporphyrinogen IX. Coproporphyrinogen III + Oxygen <=> Protoporphyrinogen IX + 2 CO2 + 2 H2O (R03220, EC 1.3.3.3). Catalysed by coproporphyrinogen III oxidase: UCRNP2_1024.
7. Protoporphyrinogen IX <=> Protoporphyrin. Protoporphyrinogen IX + 3 Oxygen <=> Protoporphyrin + 3 Hydrogen peroxide (R03222, EC 1.3.3.4). Catalysed by protoporphyrinogen/coproporphyrinogen III oxidase: UCRNP2_4944.
8. Protoporphyrin <=> Heme. Protoporphyrin + Fe2+ <=> Heme + 2 H+ (R00310, EC 4.98.1.1). Catalysed by protoporphyrin/coproporphyrin ferrochelatase: UCRNP2_9167.

Reaction sequence 13
1. Phosphoenolpyruvate + D-Erythrose 4-phosphate <=> 2-Dehydro-3-deoxy-D-arabino-heptonate 7-phosphate. Phosphoenolpyruvate + D-Erythrose 4-phosphate + H2O <=> 2-Dehydro-3-deoxy-D-arabino-heptonate 7-phosphate + Orthophosphate (R01826, EC 2.5.1.54). Catalysed by 3-deoxy-7-phosphoheptulonate synthase: UCRNP2_1798, UCRNP2_2185, UCRNP2_2551, UCRNP2_2667.
2. 2-Dehydro-3-deoxy-D-arabino-heptonate 7-phosphate <=> 3-Dehydroquinate. 2-Dehydro-3-deoxy-D-arabino-heptonate 7-phosphate <=> 3-Dehydroquinate + Orthophosphate (R03083, EC 4.2.3.4). Catalysed by 3-dehydroquinate synthase: UCRNP2_5834; pentafunctional AROM polypeptide: UCRNP2_5464.
3. 3-Dehydroquinate <=> 3-Dehydroshikimate. 3-Dehydroquinate <=> 3-Dehydroshikimate + H2O (R03084, EC 4.2.1.10). Catalysed by 3-dehydroquinate dehydratase I: UCRNP2_5762; 3-dehydroquinate dehydratase II: UCRNP2_4114; pentafunctional AROM polypeptide: UCRNP2_5464.
4. 3-Dehydroshikimate <=> Shikimate. Shikimate + NADP+ <=> 3-Dehydroshikimate + NADPH + H+ (R02413, EC 1.1.1.25). Catalysed by pentafunctional AROM polypeptide: UCRNP2_5464.
5. Shikimate <=> Shikimate 3-phosphate. ATP + Shikimate <=> ADP + Shikimate 3-phosphate (R02412, EC 2.7.1.71). Catalysed by pentafunctional AROM polypeptide: UCRNP2_5464.
6. Shikimate 3-phosphate <=> 5-O-(1-Carboxyvinyl)-3-phosphoshikimate. Phosphoenolpyruvate + Shikimate 3-phosphate <=> Orthophosphate + 5-O-(1-Carboxyvinyl)-3-phosphoshikimate (R03460, EC 2.5.1.19). Catalysed by pentafunctional AROM polypeptide: UCRNP2_5464.
7. 5-O-(1-Carboxyvinyl)-3-phosphoshikimate <=> Chorismate. 5-O-(1-Carboxyvinyl)-3-phosphoshikimate <=> Chorismate + Orthophosphate (R01714, EC 4.2.3.5). Catalysed by chorismate synthase: UCRNP2_4986.

Reaction sequence 14
1. Acetyl-CoA <=> Acetoacetyl-CoA. 2 Acetyl-CoA <=> CoA + Acetoacetyl-CoA (R00238, EC 2.3.1.16, 2.3.1.9). Catalysed by acetyl-CoA C-acetyltransferase: UCRNP2_19, UCRNP2_76, UCRNP2_9563; acetyl-CoA acyltransferase 1: UCRNP2_3074, UCRNP2_3372, UCRNP2_3429.
2. Acetoacetyl-CoA + Acetyl-CoA <=> (S)-3-Hydroxy-3-methylglutaryl-CoA. (S)-3-Hydroxy-3-methylglutaryl-CoA + CoA <=> Acetyl-CoA + H2O + Acetoacetyl-CoA (R01978, EC 2.3.3.10). Catalysed by hydroxymethylglutaryl-CoA synthase: UCRNP2_106, UCRNP2_21, UCRNP2_2406, UCRNP2_5877.
3. (S)-3-Hydroxy-3-methylglutaryl-CoA <=> (R)-Mevalonate. (R)-Mevalonate + CoA + 2 NADP+ <=> (S)-3-Hydroxy-3-methylglutaryl-CoA + 2 NADPH + 2 H+ (R02082, EC 1.1.1.34). Catalysed by hydroxymethylglutaryl-CoA reductase (NADPH): UCRNP2_4660, UCRNP2_6917.
4. (R)-Mevalonate <=> (R)-5-Phosphomevalonate. ATP + (R)-Mevalonate <=> ADP + (R)-5-Phosphomevalonate (R02245, EC 2.7.1.36). Catalysed by mevalonate kinase: UCRNP2_2414.
5. (R)-5-Phosphomevalonate <=> (R)-5-Diphosphomevalonate. ATP + (R)-5-Phosphomevalonate <=> ADP + (R)-5-Diphosphomevalonate (R03245, EC 2.7.4.2). Catalysed by phosphomevalonate kinase: UCRNP2_9588.
6. (R)-5-Diphosphomevalonate <=> Isopentenyl diphosphate. ATP + (R)-5-Diphosphomevalonate <=> ADP + Orthophosphate + Isopentenyl diphosphate + CO2 (R01121, EC 4.1.1.33). Catalysed by diphosphomevalonate decarboxylase: UCRNP2_5741.
7. Isopentenyl diphosphate <=> Dimethylallyl diphosphate (R01123, EC 5.3.3.2). Catalysed by isopentenyl-diphosphate Delta-isomerase: UCRNP2_9495.

Reaction sequence 15
1. Chorismate <=> Anthranilate. Chorismate + Ammonia <=> Anthranilate + Pyruvate + H2O (R00985, EC 4.1.3.27). Catalysed by anthranilate synthase component I: UCRNP2_3034; anthranilate synthase / indole-3-glycerol phosphate synthase / phosphoribosylanthranilate isomerase: UCRNP2_1728. Alternatively: Chorismate + L-Glutamine <=> Anthranilate + Pyruvate + L-Glutamate (R00986, EC 4.1.3.27). Catalysed by anthranilate synthase component I: UCRNP2_3034; anthranilate synthase / indole-3-glycerol phosphate synthase / phosphoribosylanthranilate isomerase: UCRNP2_1728.
2. Anthranilate <=> N-(5-Phospho-D-ribosyl)anthranilate. N-(5-Phospho-D-ribosyl)anthranilate + Diphosphate <=> Anthranilate + 5-Phospho-alpha-D-ribose 1-diphosphate (R01073, EC 2.4.2.18). Catalysed by anthranilate phosphoribosyltransferase: UCRNP2_6714.
3. N-(5-Phospho-D-ribosyl)anthranilate <=> 1-(2-Carboxyphenylamino)-1-deoxy-D-ribulose 5-phosphate (R03509, EC 5.3.1.24). Catalysed by anthranilate synthase / indole-3-glycerol phosphate synthase / phosphoribosylanthranilate isomerase: UCRNP2_1728.
4. 1-(2-Carboxyphenylamino)-1-deoxy-D-ribulose 5-phosphate <=> Indoleglycerol phosphate. 1-(2-Carboxyphenylamino)-1-deoxy-D-ribulose 5-phosphate <=> Indoleglycerol phosphate + CO2 + H2O (R03508, EC 4.1.1.48). Catalysed by anthranilate synthase / indole-3-glycerol phosphate synthase / phosphoribosylanthranilate isomerase: UCRNP2_1728.
5. Indoleglycerol phosphate <=> L-Tryptophan. L-Serine + Indoleglycerol phosphate <=> L-Tryptophan + D-Glyceraldehyde 3-phosphate + H2O (R02722, EC 4.2.1.20). Catalysed by tryptophan synthase: UCRNP2_2915, UCRNP2_8565.

Reaction sequence 16 (genes listed for only part of it)
1. 4-Hydroxybenzoate + all-trans-Polyprenyl diphosphate <=> 4-Hydroxy-3-polyprenylbenzoate. all-trans-Polyprenyl diphosphate + 4-Hydroxybenzoate <=> 4-Hydroxy-3-polyprenylbenzoate + Diphosphate (R05000, EC 2.5.1.39). Catalysed by 4-hydroxybenzoate polyprenyltransferase: UCRNP2_1706.
2. 4-Hydroxy-3-polyprenylbenzoate <=> 3,4-Dihydroxy-5-polyprenylbenzoate. 4-Hydroxy-3-polyprenylbenzoate + 2 Reduced [2Fe-2S] ferredoxin + Oxygen + 2 H+ <=> 3,4-Dihydroxy-5-polyprenylbenzoate + 2 Oxidized [2Fe-2S] ferredoxin + H2O (R08770, EC 1.14.15.45). Catalysed by 4-hydroxy-3-polyprenylbenzoate 5-hydroxylase / 2-methoxy-6-polyprenylphenol 4-hydroxylase: UCRNP2_8694.
3. 3,4-Dihydroxy-5-polyprenylbenzoate <=> 3-Methoxy-4-hydroxy-5-polyprenylbenzoate. 3,4-Dihydroxy-5-polyprenylbenzoate + S-Adenosyl-L-methionine <=> 3-Methoxy-4-hydroxy-5-polyprenylbenzoate + S-Adenosyl-L-homocysteine (R08771, EC 2.1.1.114). Catalysed by polyprenyldihydroxybenzoate methyltransferase / 3-demethylubiquinol 3-O-methyltransferase: UCRNP2_3081.
4. 3-Methoxy-4-hydroxy-5-polyprenylbenzoate <=> 2-Polyprenyl-6-methoxyphenol. 3-Methoxy-4-hydroxy-5-polyprenylbenzoate <=> 2-Polyprenyl-6-methoxyphenol + CO2 (R08772, EC 4.1.1.130). Catalysed by 4-hydroxy-3-methoxy-5-polyprenylbenzoate decarboxylase: UCRNP2_8809.
5. 2-Polyprenyl-6-methoxyphenol <=> 2-Methoxy-6-all-trans-polyprenyl-1,4-benzoquinol. 2-Polyprenyl-6-methoxyphenol + 2 Reduced [2Fe-2S] ferredoxin + Oxygen + 2 H+ <=> 2-Methoxy-6-all-trans-polyprenyl-1,4-benzoquinol + 2 Oxidized [2Fe-2S] ferredoxin + H2O (R13426, EC 1.14.15.46). Catalysed by 4-hydroxy-3-polyprenylbenzoate 5-hydroxylase / 2-methoxy-6-polyprenylphenol 4-hydroxylase: UCRNP2_8694.
6. 2-Methoxy-6-all-trans-polyprenyl-1,4-benzoquinol <=> 5-Methoxy-2-methyl-3-(all-trans-polyprenyl)benzene-1,4-diol. S-Adenosyl-L-methionine + 2-Methoxy-6-all-trans-polyprenyl-1,4-benzoquinol <=> S-Adenosyl-L-homocysteine + 5-Methoxy-2-methyl-3-(all-trans-polyprenyl)benzene-1,4-diol (R09737, EC 2.1.1.201). Catalysed by 2-methoxy-6-polyprenyl-1,4-benzoquinol methylase: UCRNP2_2940.
7. 5-Methoxy-2-methyl-3-(all-trans-polyprenyl)benzene-1,4-diol => 2-Polyprenyl-3-methyl-6-methoxy-1,4-benzoquinone. Reaction R13456. No gene is listed for this step.
8. 2-Polyprenyl-3-methyl-6-methoxy-1,4-benzoquinone <=> 2-Polyprenyl-3-methyl-5-hydroxy-6-methoxy-1,4-benzoquinone. Reaction R13408. No gene is listed for this step.
9. 2-Polyprenyl-3-methyl-5-hydroxy-6-methoxy-1,4-benzoquinone <=> Ubiquinone. 2-Polyprenyl-3-methyl-5-hydroxy-6-methoxy-1,4-benzoquinone + S-Adenosyl-L-methionine <=> Ubiquinone + S-Adenosyl-L-homocysteine (R08781, EC 2.1.1.64). Catalysed by polyprenyldihydroxybenzoate methyltransferase / 3-demethylubiquinol 3-O-methyltransferase: UCRNP2_3081.

Reaction sequence 17
1. Acetyl-CoA + Oxaloacetate <=> Citrate. Reaction R00351 (UCRNP2_2331, UCRNP2_3472, UCRNP2_7998), as in step 1 of reaction sequence 3.
2. Citrate <=> cis-Aconitate. Reaction R01325 (UCRNP2_1596, UCRNP2_5092), as in step 2 of reaction sequence 3.
3. cis-Aconitate <=> Isocitrate. Reaction R01900 (UCRNP2_1596, UCRNP2_5092), as in step 2 of reaction sequence 3.
4. Isocitrate <=> Glyoxylate. Isocitrate <=> Succinate + Glyoxylate (R00479, EC 4.1.3.1). Catalysed by isocitrate/methylisocitrate lyase: UCRNP2_2332, UCRNP2_5566, UCRNP2_7455.
5. Acetyl-CoA + Glyoxylate <=> (S)-Malate. (S)-Malate + CoA <=> Acetyl-CoA + H2O + Glyoxylate (R00472, EC 2.3.3.9). Catalysed by malate synthase: UCRNP2_7885.
6. (S)-Malate <=> Oxaloacetate. Reaction R00342 (UCRNP2_1446, UCRNP2_428), as in step 10 of reaction sequence 3.

Reaction sequence 18
1. Propanoyl-CoA <=> Propenoyl-CoA. Propanoyl-CoA + Oxygen <=> Propenoyl-CoA + Hydrogen peroxide (R12356, EC 1.3.3.6). Catalysed by acyl-CoA oxidase: UCRNP2_7284, UCRNP2_8624.
2. Propenoyl-CoA <=> 3-Hydroxypropionyl-CoA. 3-Hydroxypropionyl-CoA <=> Propenoyl-CoA + H2O (R03045, EC 4.2.1.17, 4.2.1.-). Catalysed by enoyl-CoA hydratase: UCRNP2_3213, UCRNP2_4123; multifunctional beta-oxidation protein: UCRNP2_5962.
3. 3-Hydroxypropionyl-CoA <=> 3-Hydroxypropanoate. 3-Hydroxypropanoate + CoA <=> 3-Hydroxypropionyl-CoA + H2O (R03158, EC 3.1.2.4). Catalysed by 3-hydroxyisobutyryl-CoA hydrolase: UCRNP2_8636.
4. 3-Hydroxypropanoate <=> 3-Oxopropanoate. 3-Hydroxypropanoate + NAD+ <=> 3-Oxopropanoate + NADH + H+ (R01608, EC 1.1.1.59). Catalysed by 3-hydroxyisobutyrate/3-hydroxypropionate dehydrogenase: UCRNP2_10215, UCRNP2_6635.
5. 3-Oxopropanoate <=> Acetyl-CoA. 3-Oxopropanoate + CoA + NAD+ <=> Acetyl-CoA + CO2 + NADH + H+ (R00705, EC 1.2.1.18, 1.2.1.27). Catalysed by malonate-semialdehyde dehydrogenase (acetylating) / methylmalonate-semialdehyde dehydrogenase: UCRNP2_2996. Alternatively: 3-Oxopropanoate + CoA + NADP+ <=> Acetyl-CoA + CO2 + NADPH + H+ (R00706, EC 1.2.1.18). Catalysed by malonate-semialdehyde dehydrogenase (acetylating) / methylmalonate-semialdehyde dehydrogenase: UCRNP2_2996.

Reaction sequence 19
1. IMP <=> Xanthosine 5'-phosphate. IMP + NAD+ + H2O <=> Xanthosine 5'-phosphate + NADH + H+ (R01130, EC 1.1.1.205). Catalysed by IMP dehydrogenase: UCRNP2_5873.
2. Xanthosine 5'-phosphate <=> GMP. ATP + Xanthosine 5'-phosphate + Ammonia <=> AMP + Diphosphate + GMP (R01230, EC 6.3.5.2). Catalysed by GMP synthase (glutamine-hydrolysing): UCRNP2_8362. Alternatively: ATP + Xanthosine 5'-phosphate + L-Glutamine + H2O <=> AMP + Diphosphate + GMP + L-Glutamate (R01231, EC 6.3.5.2). Catalysed by GMP synthase (glutamine-hydrolysing): UCRNP2_8362.
3. GMP <=> GDP. ATP + GMP <=> ADP + GDP (R00332, EC 2.7.4.8). Catalysed by guanylate kinase: UCRNP2_5312.
4. GDP <=> GTP. ATP + GDP <=> ADP + GTP (R00330, EC 2.7.4.6). Catalysed by nucleoside-diphosphate kinase: UCRNP2_373.

Reaction sequence 20
1. UMP <=> UDP. ATP + UMP <=> ADP + UDP (R00158, EC 2.7.4.14). Catalysed by UMP-CMP kinase: UCRNP2_7587.
2. UDP <=> UTP. ATP + UDP <=> ADP + UTP (R00156, EC 2.7.4.6). Catalysed by nucleoside-diphosphate kinase: UCRNP2_373.
3. UTP <=> CTP. ATP + UTP + Ammonia <=> ADP + Orthophosphate + CTP (R00571, EC 6.3.4.2). Catalysed by CTP synthase: UCRNP2_2769. Alternatively: ATP + UTP + L-Glutamine + H2O <=> ADP + Orthophosphate + CTP + L-Glutamate (R00573, EC 6.3.4.2). Catalysed by CTP synthase: UCRNP2_2769.
4. CTP <=> CDP. ATP + CDP <=> ADP + CTP (R00570, EC 2.7.4.6). Catalysed by nucleoside-diphosphate kinase: UCRNP2_373.

Reaction sequence 21
1. Tetrahydrofolate <=> 5,10-Methylenetetrahydrofolate. 5,10-Methylenetetrahydrofolate + Glycine + H2O <=> Tetrahydrofolate + L-Serine (R00945, EC 2.1.2.1). Catalysed by glycine hydroxymethyltransferase: UCRNP2_6937, UCRNP2_9770.
2. 5,10-Methylenetetrahydrofolate <=> 5,10-Methenyltetrahydrofolate. 5,10-Methylenetetrahydrofolate + NADP+ <=> 5,10-Methenyltetrahydrofolate + NADPH (R01220, EC 1.5.1.5). Catalysed by methylenetetrahydrofolate dehydrogenase (NADP+) / methenyltetrahydrofolate cyclohydrolase / formyltetrahydrofolate synthetase: UCRNP2_7472. Alternatively: 5,10-Methylenetetrahydrofolate + NAD+ <=> 5,10-Methenyltetrahydrofolate + NADH (R01218, EC 1.5.1.15). Catalysed by methylenetetrahydrofolate dehydrogenase (NAD+): UCRNP2_2081.
3. 5,10-Methenyltetrahydrofolate <=> 10-Formyltetrahydrofolate. 5,10-Methenyltetrahydrofolate + H2O <=> 10-Formyltetrahydrofolate + H+ (R01655, EC 3.5.4.9). Catalysed by methylenetetrahydrofolate dehydrogenase (NADP+) / methenyltetrahydrofolate cyclohydrolase / formyltetrahydrofolate synthetase: UCRNP2_7472.
4. 10-Formyltetrahydrofolate <=> Tetrahydrofolate. Tetrahydrofolate + Formate + ATP <=> ADP + Orthophosphate + 10-Formyltetrahydrofolate (R00943, EC 6.3.4.3). Catalysed by methylenetetrahydrofolate dehydrogenase (NADP+) / methenyltetrahydrofolate cyclohydrolase / formyltetrahydrofolate synthetase: UCRNP2_7472.

Reaction sequence 22
1. L-Tyrosine <=> 3-(4-Hydroxyphenyl)pyruvate. L-Tyrosine + 2-Oxoglutarate <=> 3-(4-Hydroxyphenyl)pyruvate + L-Glutamate (R00734, EC 2.6.1.1, 2.6.1.5, 2.6.1.57, 2.6.1.9). Catalysed by histidinol-phosphate aminotransferase: UCRNP2_47; aromatic amino acid aminotransferase I / 2-aminoadipate transaminase: UCRNP2_4527, UCRNP2_8015; aspartate aminotransferase, cytoplasmic: UCRNP2_3596, UCRNP2_895, UCRNP2_926; aspartate aminotransferase, mitochondrial: UCRNP2_9151.
2. 3-(4-Hydroxyphenyl)pyruvate <=> Homogentisate. 3-(4-Hydroxyphenyl)pyruvate + Oxygen <=> Homogentisate + CO2 (R02521, EC 1.13.11.27). Catalysed by 4-hydroxyphenylpyruvate dioxygenase: UCRNP2_10250.
3. Homogentisate <=> 4-Maleylacetoacetate. Homogentisate + Oxygen <=> 4-Maleylacetoacetate (R02519, EC 1.13.11.5). Catalysed by homogentisate 1,2-dioxygenase: UCRNP2_10214, UCRNP2_1358, UCRNP2_61.
4. 4-Maleylacetoacetate <=> 4-Fumarylacetoacetate (R03181, EC 5.2.1.2). Catalysed by maleylacetoacetate isomerase: UCRNP2_5966.
5. 4-Fumarylacetoacetate <=> Acetoacetate + Fumarate. Acetoacetate + Fumarate <=> 4-Fumarylacetoacetate + H2O (R01364, EC 3.7.1.2). Catalysed by fumarylacetoacetase: UCRNP2_1359, UCRNP2_265, UCRNP2_8744.

Reaction sequence 23
1. (Glc)3 (GlcNAc)2 (Man)9 (Asn)1 <=> (Glc)2 (GlcNAc)2 (Man)9 (Asn)1. H2O + G00009 <=> beta-D-Glucose + G00171 (R05979, EC 3.2.1.106). Catalysed by mannosyl-oligosaccharide glucosidase: UCRNP2_10005.
2. (Glc)2 (GlcNAc)2 (Man)9 (Asn)1 <=> (Glc)1 (GlcNAc)2 (Man)9 (Asn)1. H2O + G00171 <=> D-Glucose + G00010 (R05980, EC 3.2.1.207). Catalysed by mannosyl-oligosaccharide alpha-1,3-glucosidase: UCRNP2_374.
3. (Glc)1 (GlcNAc)2 (Man)9 (Asn)1 <=> (GlcNAc)2 (Man)9 (Asn)1. H2O + G00010 <=> D-Glucose + G00011 (R05981, EC 3.2.1.207). Catalysed by mannosyl-oligosaccharide alpha-1,3-glucosidase: UCRNP2_374.
4. (GlcNAc)2 (Man)9 (Asn)1 <=> (GlcNAc)2 (Man)8 (Asn)1. H2O + G00011 <=> D-Mannose + G10694 (R06722, EC 3.2.1.209). Catalysed by endoplasmic reticulum Man9GlcNAc2 1,2-alpha-mannosidase: UCRNP2_2127.
5. (GlcNAc)2 (Man)8 (Asn)1 <=> (GlcNAc)2 (Man)5 (Asn)1. G10694 + 3 H2O <=> G00012 + 3 D-Mannose (R12479, EC 3.2.1.113). Catalysed by mannosyl-oligosaccharide alpha-1,2-mannosidase: UCRNP2_1436, UCRNP2_1879, UCRNP2_2106, UCRNP2_44, UCRNP2_6474, UCRNP2_6887, UCRNP2_7301, UCRNP2_8230.

Reaction sequence 24
1. L-Glutamate <=> 4-Aminobutanoate. L-Glutamate <=> 4-Aminobutanoate + CO2 (R00261, EC 4.1.1.15). Catalysed by glutamate decarboxylase: UCRNP2_8323, UCRNP2_891, UCRNP2_938.
2. 4-Aminobutanoate <=> Succinate semialdehyde. 4-Aminobutanoate + 2-Oxoglutarate <=> Succinate semialdehyde + L-Glutamate (R01648, EC 2.6.1.19). Catalysed by 4-aminobutyrate aminotransferase / (S)-3-amino-2-methylpropionate transaminase: UCRNP2_88.
3. Succinate semialdehyde <=> Succinate. Succinate semialdehyde + NAD+ + H2O <=> Succinate + NADH + H+ (R00713, EC 1.2.1.16). Catalysed by succinate-semialdehyde dehydrogenase / glutarate-semialdehyde dehydrogenase: UCRNP2_2203. Alternatively: Succinate semialdehyde + NADP+ + H2O <=> Succinate + NADPH + H+ (R00714, EC 1.2.1.16, 1.2.1.79). Catalysed by succinate-semialdehyde dehydrogenase / glutarate-semialdehyde dehydrogenase: UCRNP2_2203.

Reaction sequence 25
1. IMP <=> N6-(1,2-Dicarboxyethyl)-AMP. GTP + IMP + L-Aspartate <=> GDP + Orthophosphate + N6-(1,2-Dicarboxyethyl)-AMP (R01135, EC 6.3.4.4). Catalysed by adenylosuccinate synthase: UCRNP2_959.
2. N6-(1,2-Dicarboxyethyl)-AMP <=> AMP. N6-(1,2-Dicarboxyethyl)-AMP <=> Fumarate + AMP (R01083, EC 4.3.2.2). Catalysed by adenylosuccinate lyase: UCRNP2_3511.
3. AMP => ADP. ATP + AMP <=> 2 ADP (R00127, EC 2.7.4.3). Catalysed by adenylate kinase: UCRNP2_10335; adenylate kinase: UCRNP2_6766. Alternatively: Nucleoside triphosphate + AMP <=> NDP + ADP (R00333, EC 2.7.4.10). Catalysed by nucleoside-triphosphate--adenylate kinase: UCRNP2_4231.
4. ADP <=> ATP. ATP + NDP <=> ADP + Nucleoside triphosphate (R00331, EC 2.7.4.6). Catalysed by nucleoside-diphosphate kinase: UCRNP2_373.

Reaction sequence 26
1. Formaldehyde <=> Glycerone. D-Xylulose 5-phosphate + Formaldehyde <=> D-Glyceraldehyde 3-phosphate + Glycerone (R01440, EC 2.2.1.3). Catalysed by dihydroxyacetone synthase: UCRNP2_5919.
2. Glycerone <=> Glycerone phosphate. ATP + Glycerone <=> ADP + Glycerone phosphate (R01011, EC 2.7.1.29). Catalysed by triose/dihydroxyacetone kinase / FAD-AMP lyase (cyclizing): UCRNP2_6467.
3. Glycerone phosphate <=> D-Fructose 1,6-bisphosphate. Reaction R01068 (UCRNP2_5430, UCRNP2_6985, UCRNP2_9704), as in step 4 of reaction sequence 8.
4. D-Fructose 1,6-bisphosphate <=> D-Fructose 6-phosphate. Reaction R00762 (UCRNP2_3054), as in step 8 of reaction sequence 11.

Reaction sequence 27
1. Sulfate <=> Adenylyl sulfate. ATP + Sulfate <=> Diphosphate + Adenylyl sulfate (R00529, EC 2.7.7.4). Catalysed by sulfate adenylyltransferase: UCRNP2_9314.
2. Adenylyl sulfate <=> 3'-Phosphoadenylyl sulfate. ATP + Adenylyl sulfate <=> ADP + 3'-Phosphoadenylyl sulfate (R00509, EC 2.7.1.25). Catalysed by adenylylsulfate kinase: UCRNP2_8974.
3. 3'-Phosphoadenylyl sulfate <=> Sulfite. Thioredoxin + 3'-Phosphoadenylyl sulfate <=> Thioredoxin disulfide + Sulfite + Adenosine 3',5'-bisphosphate (R02021, EC 1.8.4.8). Catalysed by phosphoadenosine phosphosulfate reductase: UCRNP2_9315.
4. Sulfite <=> Hydrogen sulfide. Hydrogen sulfide + 3 NADP+ + 3 H2O <=> Sulfite + 3 NADPH + 3 H+ (R00858, EC 1.8.1.2). Catalysed by sulfite reductase (NADPH) flavoprotein alpha-component: UCRNP2_63; sulfite reductase (NADPH) hemoprotein beta-component: UCRNP2_8383.

Reaction sequence 28
1. Glycine + Lipoylprotein <=> [Protein]-S8-aminomethyldihydrolipoyllysine + CO2 (R03425, EC 1.4.4.2). Catalysed by glycine cleavage system P protein (glycine dehydrogenase): UCRNP2_3363.
2. [Protein]-S8-aminomethyldihydrolipoyllysine + Tetrahydrofolate <=> Dihydrolipoylprotein + 5,10-Methylenetetrahydrofolate + Ammonia (R04125, EC 2.1.2.10). Catalysed by glycine cleavage system T protein (aminomethyltransferase): UCRNP2_2283.
3. Dihydrolipoylprotein <=> Lipoylprotein. Dihydrolipoylprotein + NAD+ <=> Lipoylprotein + NADH + H+ (R03815, EC 1.8.1.4). Catalysed by dihydrolipoyl dehydrogenase: UCRNP2_4949.
4. From the substrate of step 2: Glycine + Tetrahydrofolate <=> Ammonia + 5,10-Methylenetetrahydrofolate. Glycine + Tetrahydrofolate + NAD+ <=> 5,10-Methylenetetrahydrofolate + Ammonia + CO2 + NADH + H+ (R01221, EC 1.4.1.27). Catalysed by glycine cleavage system P protein (glycine dehydrogenase): UCRNP2_3363; dihydrolipoyl dehydrogenase: UCRNP2_4949; glycine cleavage system T protein (aminomethyltransferase): UCRNP2_2283; glycine cleavage system H protein: UCRNP2_8938.

Reaction sequence 29
1. D-Galactose <=> alpha-D-Galactose (R10619, EC 5.1.3.3). Catalysed by aldose 1-epimerase: UCRNP2_3215, UCRNP2_8218.
2. alpha-D-Galactose <=> alpha-D-Galactose 1-phosphate. ATP + alpha-D-Galactose <=> ADP + alpha-D-Galactose 1-phosphate (R01092, EC 2.7.1.6). Catalysed by galactokinase: UCRNP2_4602.
3. alpha-D-Galactose 1-phosphate + UDP-glucose <=> UDP-alpha-D-galactose + D-Glucose 1-phosphate. UDP-glucose + alpha-D-Galactose 1-phosphate <=> D-Glucose 1-phosphate + UDP-alpha-D-galactose (R00955, EC 2.7.7.12). Catalysed by UDPglucose--hexose-1-phosphate uridylyltransferase: UCRNP2_9794.
4. UDP-alpha-D-galactose <=> UDP-glucose. UDP-glucose <=> UDP-alpha-D-galactose (R00291, EC 5.1.3.2). Catalysed by UDP-glucose 4-epimerase: UCRNP2_9734.

Reaction sequence 30
1. Nitrate <=> Nitrite. Nitrite + NAD+ + H2O <=> Nitrate + NADH + H+ (R00794, EC 1.7.1.1, 1.7.1.2). Catalysed by nitrate reductase (NAD(P)H): UCRNP2_1295, UCRNP2_9098. Alternatively: Nitrite + NADP+ + H2O <=> Nitrate + NADPH + H+ (R00796, EC 1.7.1.2, 1.7.1.3). Catalysed by nitrate reductase (NAD(P)H): UCRNP2_1295, UCRNP2_9098.
2. Nitrite <=> Ammonia. Ammonia + 3 NAD+ + 2 H2O <=> Nitrite + 3 NADH + 3 H+ (R00787, EC 1.7.1.4). Catalysed by nitrite reductase (NAD(P)H): UCRNP2_1294. Alternatively: Ammonia + 3 NADP+ + 2 H2O <=> Nitrite + 3 NADPH + 3 H+ (R00789, EC 1.7.1.4). Catalysed by nitrite reductase (NAD(P)H): UCRNP2_1294.

Reaction sequence 31
1. 3-Methyl-2-oxobutanoic acid + Acetyl-CoA <=> alpha-Isopropylmalate. alpha-Isopropylmalate + CoA <=> Acetyl-CoA + 3-Methyl-2-oxobutanoic acid + H2O (R01213, EC 2.3.3.13). Catalysed by 2-isopropylmalate synthase: UCRNP2_8327.
2. alpha-Isopropylmalate => (2R,3S)-3-Isopropylmalate. alpha-Isopropylmalate <=> 2-Isopropylmaleate + H2O (R03968, EC 4.2.1.33). Catalysed by 3-isopropylmalate dehydratase: UCRNP2_129. Then: (2R,3S)-3-Isopropylmalate <=> 2-Isopropylmaleate + H2O (R04001, EC 4.2.1.33). Catalysed by 3-isopropylmalate dehydratase: UCRNP2_129.

Name of this pathway: Metabolic pathways - Neofusicoccum parvum
KEGG pathway npa01100
